Lactobacillus crispatus strain 240_LCRI (Tjmoutinho/Lactobacillus): Histidine metabolism
Organism: Lactobacillus crispatus
4 reactions and 5 genes.
The model file names no subsystems; reactions are grouped by the subsystem or pathway that their identifiers have in BiGG, VMH, KEGG or MetaCyc, so a group may be only a fragment of its pathway.

1. beta-Alanyl-N(pai)-methyl-L-histidine hydrolase, EC 3.4.13.20, 3.4.13.5
   H2O + Anserine <-> beta-Alanine + 1-Methylhistidine  (cytosol)
   Genes: 47770_._25_._peg_._63

2. N-Formyl-L-aspartate amidohydrolase, EC 3.5.1.15, 3.5.1.8
   H2O + N-Formyl-L-aspartate <-> L-Aspartate + Formate  (cytosol)
   Genes: 47770_._25_._peg_._1348 or 47770_._25_._peg_._307

3. L-histidine carboxy-lyase (histamine-forming), EC 4.1.1.22, 4.1.1.28
   H+ + L-Histidine <-> CO2 + Histamine  (cytosol)
   Genes: 47770_._25_._peg_._1349

4. 5-Formiminotetrahydrofolate:L-glutamate N-formiminotransferase, EC 2.1.2.5
   L-Glutamate + 5-Formiminotetrahydrofolate <-> Tetrahydrofolate + N-Formimino-L-glutamate  (cytosol)
   Genes: 47770_._25_._peg_._588